# Legionellosis - Legionella pneumophila subsp. pneumophila Thunder Bay
KEGG pathway lpm05134
Organism: Legionella pneumophila subsp. pneumophila Thunder Bay (Prokaryotes > Bacteria > other Gammaproteobacteria > Legionella)
Derived from the reference map by orthology, which does not show that the pathway is active here.
Class: Human Diseases > Infectious disease: bacterial

[Interactions and regulation (reference wiring, genes placed by orthology)]
LP6_2494 [drrA] is linked to 1-Phosphatidyl-1D-myo-inositol 4-phosphate (relation type not given).
lidA is linked to 1-Phosphatidyl-1D-myo-inositol 4-phosphate (relation type not given).
sidC is linked to 1-Phosphatidyl-1D-myo-inositol 4-phosphate (relation type not given).
sdcA is linked to 1-Phosphatidyl-1D-myo-inositol 4-phosphate (relation type not given).

[Genes]
rtxA3 (LP6_2546): structural toxin protein (hemagglutinin/hemolysin) RtxA [K11022]
enhC (LP6_2670): enhanced entry protein EnhC [K15474]
lvhB2 (LP6_1239): LvrB2 [K03197]
htpB (LP6_0670): chaperonin GroEL [K04077; EC 5.6.1.7]
vipA (LP6_0382): VipA [K15476]
vipD (LP6_2860): VipD [K15477]
vipE (LP6_2841): VipE [K15478]
sec7 (LP6_1931): guanine nucleotide exchange protein [K15479]
LP6_2494: Dot/Icm T4SS effector [K15480; EC 2.7.7.108]
lidA (LP6_0928): LidA [K15481]
sidC (LP6_2542): SidC, interaptin [K15482]
sdcA (LP6_2541): SdcA [K15483]
sdhA1 (LP6_0523): succinate dehydrogenase flavoprotein subunit A [K00239; EC 1.3.5.1]
sidF (LP6_2615): inhibitor of growth protein SidF [K15484]
legK1 (LP6_1463): serine/threonine-protein kinase [K15486; EC 2.7.1.-]
sdbA3 (LP6_0277): SdbA [K15487]
legU2 (LP6_2859): UBOX-containing protein [K15488]
LP6_1349: hypothetical protein [K15490]
legC8 (LP6_2891): coiled-coil containing protein [K15490]
legC5 (LP6_1468): LegC5 [K15490]
LP6_2535: hypothetical protein [K15491]
lepA1 (LP6_1851): GTP-binding protein LepA [K03596]
fliC (LP6_1321): flagellin [K02406]
